Cardiolipin Biosynthesis CL(a-13:0/i-21:0/i-12:0/i-19:0)[rac] (SMP0529176)

Organism: Mus musculus
Category: Metabolite Pathway / Metabolic

Description
Cardiolipin (CL) is an important component of the inner mitochondrial membrane where it constitutes about 20% of the total lipid composition. It is essential for the optimal function of numerous enzymes that are involved in mitochondrial energy metabolism (Wikipedia). Cardiolipin biosynthesis occurs mainly in the mitochondria, but there also exists an alternative synthesis route for CDP-diacylglycerol that takes place in the endoplasmic reticulum. This second route may supplement this pathway. All membrane-localized enzymes are coloured dark green in the image. First, dihydroxyacetone phosphate (or glycerone phosphate) from glycolysis is used by the cytosolic enzyme glycerol-3-phosphate dehydrogenase [NAD(+)] to synthesize sn-glycerol 3-phosphate. Second, the mitochondrial outer membrane enzyme glycerol-3-phosphate acyltransferase esterifies an acyl-group to the sn-1 position of sn-glycerol 3-phosphate to form 1-acyl-sn-glycerol 3-phosphate (lysophosphatidic acid or LPA). Third, the enzyme 1-acyl-sn-glycerol-3-phosphate acyltransferase converts LPA into phosphatidic acid (PA or 1,2-diacyl-sn-glycerol 3-phosphate) by esterifying an acyl-group to the sn-2 position of the glycerol backbone. PA is then transferred to the inner mitochondrial membrane to continue cardiolipin synthesis. Fourth, magnesium-dependent phosphatidate cytidylyltransferase catalyzes the conversion of PA into CDP-diacylglycerol. Fifth, CDP-diacylglycerol--glycerol-3-phosphate 3-phosphatidyltransferase synthesizes phosphatidylglycerophosphate (PGP). Sixth, phosphatidylglycerophosphatase and protein-tyrosine phosphatase dephosphorylates PGP to form phosphatidylglycerol (PG). Last, cardiolipin synthase catalyzes the synthesis of cardiolipin by transferring a phosphatidyl group from a second CDP-diacylglycerol to PG. It requires a divalent metal cation cofactor.

Proteins
Glycerol-3-phosphate dehydrogenase [NAD(+)], cytoplasmic (Gpd1, P13707); Glycerol-3-phosphate dehydrogenase [NAD(+)], cytoplasmic (Gpd1, Q5DTS5); 1-Acyl-sn-glycerol-3-phosphate acyltransferase epsilon (Agpat5, Q9D1E8); 1-acyl-sn-glycerol-3-phosphate acyltransferase epsilon (Agpat5, Q8CGN6); Phosphatidate cytidylyltransferase 2 (Cds2, Q99L43); Phosphatidate cytidylyltransferase 2 (Cds2, Q6NSU1); CDP-diacylglycerol--glycerol-3-phosphate 3-phosphatidyltransferase, mitochondrial (Pgs1, Q8BHF7); CDP-diacylglycerol--glycerol-3-phosphate 3-phosphatidyltransferase, mitochondrial (Pgs1, Q8R4R7); Phosphatidylglycerophosphatase and protein-tyrosine phosphatase 1 (Ptpmt1, Q66GT5); Phosphatidylglycerophosphatase and protein-tyrosine phosphatase 1 (Ptpmt1, Q9D622); Glycerol-3-phosphate acyltransferase; Cardiolipin synthase

Genes in the diagram
Gpam, Crls1

Metabolites
Anteisotridecanoyl-CoA; CDP-DG(a-13:0/i-21:0); CDP-DG(i-12:0/i-19:0); Coenzyme A; Cytidine monophosphate; Cytidine triphosphate; Dihydroxyacetone phosphate; Glycerol 3-phosphate; Hydrogen Ion; Isoheneicosanoyl-CoA; LysoPA(a-13:0/0:0); NAD; NADH; PA(a-13:0/i-21:0); PG(16:0/16:0); PGP(a-13:0/i-21:0); Phosphate; Pyrophosphate; Water

Reactions among these elements
1. Dihydroxyacetone phosphate + NADH => Glycerol 3-phosphate + NAD; enzyme: Glycerol-3-phosphate dehydrogenase [NAD(+)], cytoplasmic (Gpd1)
2. Anteisotridecanoyl-CoA + Glycerol 3-phosphate => Coenzyme A + LysoPA(a-13:0/0:0); enzyme: Glycerol-3-phosphate acyltransferase
3. LysoPA(a-13:0/0:0) + Isoheneicosanoyl-CoA => PA(a-13:0/i-21:0) + Coenzyme A; enzyme: 1-Acyl-sn-glycerol-3-phosphate acyltransferase epsilon
4. Cytidine triphosphate + PA(a-13:0/i-21:0) => Pyrophosphate + CDP-DG(a-13:0/i-21:0); enzyme: Phosphatidate cytidylyltransferase 2
5. CDP-DG(a-13:0/i-21:0) + Glycerol 3-phosphate => PGP(a-13:0/i-21:0) + Cytidine monophosphate; enzyme: CDP-diacylglycerol--glycerol-3-phosphate 3-phosphatidyltransferase, mitochondrial

References
PMID 3027100, PMID 3755721, PMID 3015943, PMID 1721057, PMID 16682971, PMID 16141072